Published model iIT341: Nitrogen metabolism
Organism: Helicobacter pylori 26695
1 reaction.
The model file names no subsystems; reactions are grouped by the subsystem or pathway that their identifiers have in BiGG, VMH, KEGG or MetaCyc, so a group may be only a fragment of its pathway.

- CO2 + H2O <-> carbonic acid in the cytosol. carboxylic acid dissociation, no gene assigned.